Methane metabolism in Polaromonas sp. (strain JS666 / ATCC BAA-500)
Subsystem of Path2Models BMID000000141774, a genome-scale metabolic model of Polaromonas sp. (strain JS666 / ATCC BAA-500). It holds 32 reactions and 83 genes.
The model assigns no subsystems; reactions are grouped by the KEGG pathway of their KEGG reaction, so a group may be only a fragment of its pathway. Arrows are two-way because the pipeline did not curate directions.

1. D-fructose-1,6-bisphosphate D-glyceraldehyde-3-phosphate-lyase (glycerone-phosphate-forming) (MNXR2184_i), EC 4.1.2.13
   D-fructofuranose 1,6-bisphosphate(4-) ⇌ D-glyceraldehyde 3-phosphate + glycerone phosphate  (intracellular)
   Genes: Bpro_1287 or Bpro_4630 or Bpro_4741 or MetaCyc_GHI4_5595_MONOMER or MetaCyc_GHI4_2008_MONOMER or MetaCyc_GHI4_5348_MONOMER or MetaCyc_GHI4_5459_MONOMER

2. ATP:glycerone phosphotransferase (MNXR1537_i), EC 2.7.1.29
   H(+) + ADP + glycerone phosphate ⇌ ATP + glycerone  (intracellular)
   Genes: Bpro_0697 or Bpro_0705 or Bpro_0706 or Bpro_1459 or MetaCyc_GHI4_1418_MONOMER or MetaCyc_GHI4_1427_MONOMER or MetaCyc_GHI4_2180_MONOMER

3. ATP:D-fructose-6-phosphate 1-phosphotransferase (MNXR39694_i), EC 2.7.1.11
   H(+) + D-fructofuranose 1,6-bisphosphate(4-) + ADP ⇌ ATP + beta-D-fructofuranose 6-phosphate(2-)  (intracellular)
   Genes: Bpro_2756 or Bpro_1586 or MetaCyc_GHI4_3477_MONOMER

4. D-Fructose-1,6-bisphosphate 1-phosphohydrolase (MNXR39683_i), EC 3.1.3.11
   H2O + D-fructofuranose 1,6-bisphosphate(4-) ⇌ beta-D-fructofuranose 6-phosphate(2-) + phosphate  (intracellular)
   Genes: Bpro_1586 or Bpro_2756 or MetaCyc_GHI4_2307_MONOMER

5. 3-Phosphoserine:2-oxoglutarate aminotransferase (MNXR32268_i), EC 2.6.1.52
   2-oxoglutarate + O-phospho-L-serine ⇌ 3-phospho-hydroxypyruvate + L-glutamate  (intracellular)
   Genes: Bpro_1793 or MetaCyc_GHI4_2514_MONOMER

6. 3-Phospho-D-glycerate:NAD+ 2-oxidoreductase (MNXR4184_i), EC 1.1.1.95
   H(+) + NADH(2-) + 3-phospho-hydroxypyruvate ⇌ 3-phospho-D-glycerate + NAD(+)  (intracellular)
   Genes: Bpro_2956 or Bpro_4572 or Bpro_5117 or MetaCyc_GHI4_532_MONOMER

7. 2-Phospho-D-glycerate 2,3-phosphomutase (MNXR4195_i), EC 5.4.2.1, 5.4.2.4
   3-phospho-D-glycerate ⇌ 2-phospho-D-glycerate  (intracellular)
   Genes: Bpro_0886 or Bpro_4091 or MetaCyc_GHI4_1460_MONOMER or MetaCyc_GHI4_4964_MONOMER or MetaCyc_GHI4_1607_MONOMER or MetaCyc_GHI4_4809_MONOMER

8. 2-phospho-D-glycerate hydro-lyase (phosphoenolpyruvate-forming) (MNXR1898_i), EC 4.2.1.11
   H2O + phosphoenolpyruvate ⇌ 2-phospho-D-glycerate  (intracellular)
   Genes: Bpro_3184 or MetaCyc_GHI4_3905_MONOMER

9. ATP:(R)-glycerate 2-phosphotransferase (MNXR2757_i), EC 2.7.1.165, 2.7.1.31
   H(+) + 2-phospho-D-glycerate + ADP ⇌ D-glycerate + ATP  (intracellular)

10. D-Glycerate:NAD+ 2-oxidoreductase (MNXR2769_i), EC 1.1.1.26, 1.1.1.29, 1.1.1.79, 1.1.1.81
   H(+) + NADH(2-) + 3-hydroxypyruvate ⇌ D-glycerate + NAD(+)  (intracellular)
   Genes: Bpro_0053 or Bpro_0422 or Bpro_1434 or Bpro_4156

11. (S)-malate:NAD+ oxidoreductase (MNXR3464_i), EC 1.1.1.299, 1.1.1.37, 1.1.1.38
   H(+) + NADH(2-) + oxaloacetate ⇌ NAD(+) + (S)-malate  (intracellular)
   Genes: Bpro_3598 or MetaCyc_GHI4_4318_MONOMER

12. (S)-Malate:CoA ligase (ADP-forming) (MNXR9750_i), EC 6.2.1.9
   CoA + ATP + (S)-malate ⇌ (S)-malyl-CoA + ADP + phosphate  (intracellular)
   Genes: MetaCyc_GHI4_5400_MONOMER

13. (3S)-3-carboxy-3-hydroxypropanoyl-CoA glyoxylate-lyase (acetyl-CoA-forming) (MNXR7109_i), EC 4.1.3.24
   acetyl-CoA(4-) + glyoxylate ⇌ (S)-malyl-CoA  (intracellular)

14. Formate:NAD+ oxidoreductase (MNXR2200_i), EC 1.2.1.2
   formate + NAD(+) ⇌ NADH(2-) + CO(2)  (intracellular)
   Genes: Bpro_0937 or Bpro_0938 or Bpro_0940 or Bpro_2805 or MetaCyc_GHI4_3526_MONOMER or MetaCyc_GHI4_1661_MONOMER

15. phosphate:oxaloacetate carboxy-lyase (adding phosphate;phosphoenolpyruvate-forming) (MNXR4381_i), EC 4.1.1.31
   H(+) + oxaloacetate + phosphate ⇌ CO(2) + H2O + phosphoenolpyruvate  (intracellular)
   Genes: Bpro_3665 or Bpro_0160

16. carbon-monoxide,water:ferredoxin oxidoreductase (MNXR8397_i), EC 1.2.7.4
   CO(2) + reduced ferredoxin ⇌ oxidized ferredoxin + H2O + carbon monoxide(1+)  (intracellular)
   Genes: Bpro_0576 or Bpro_0578 or Bpro_3394

17. carbon monoxide dehydrogenase/acetyl-CoA synthase (CODH/ACS) (MNXR18594_i), EC 1.2.7.4, 1.2.99.2, 2.1.1.245, 2.3.1.-, 2.3.1.169
   H(+) + acetyl-CoA(4-) + 5,6,7,8-tetrahydromethanopterin(3-) ⇌ CoA + 5-methyl-5,6,7,8-tetrahydromethanopterin + carbon monoxide(1+)  (intracellular)
   Genes: Bpro_0576 or Bpro_0578 or Bpro_3394

18. pyruvate:ferredoxin 2-oxidoreductase (CoA-acetylating) (MNXR56605_i), EC 1.2.7.-, 1.2.7.1
   H(+) + CO(2) + reduced ferredoxin + acetyl-CoA(4-) ⇌ CoA + oxidized ferredoxin + pyruvate  (intracellular)
   Genes: Bpro_0762 or Bpro_0763 or Bpro_0764 or Bpro_2622 or Bpro_2669 or Bpro_2671 or Bpro_2672 or Bpro_3831

19. ATP:pyruvate,water phosphotransferase (MNXR4414_i), EC 2.7.9.2
   H2O + pyruvate + ATP ⇌ 2 H(+) + AMP + phosphoenolpyruvate + phosphate  (intracellular)
   Genes: Bpro_2757 or Bpro_3042 or Bpro_4634 or MetaCyc_GHI4_3478_MONOMER or MetaCyc_GHI4_3763_MONOMER

20. formate:NADP+ oxidoreductase (MNXR6148_i), EC 1.2.1.2, 1.2.1.43
   formate + NADP(+) ⇌ CO(2) + NADPH  (intracellular)
   Genes: Bpro_0937 or Bpro_0938 or Bpro_0940 or Bpro_2805 or MetaCyc_GHI4_3526_MONOMER

21. S-(hydroxymethyl)glutathione dehydrogenase (MNXR2062_i), EC 1.-.-.-, 1.1.1.284
   H(+) + NADH(2-) + S-formylglutathionate(1-) ⇌ S-(hydroxymethyl)glutathione(1-) + NAD(+)  (intracellular)
   Genes: Bpro_3129

22. S-(hydroxymethyl)glutathione synthase (MNXR2064_i), EC 4.4.1.22
   formaldehyde + glutathione ⇌ S-(hydroxymethyl)glutathione(1-)  (intracellular)

23. methanol:NAD+ oxidoreductase (MNXR640_i), EC 1.1.1.244
   H(+) + NADH(2-) + formaldehyde ⇌ methanol + NAD(+)  (intracellular)
   Genes: Bpro_0678 or Bpro_2453

24. Methanol:oxygen oxidereductase (MNXR10335_i), EC 1.1.3.13
   hydrogen peroxide + formaldehyde ⇌ methanol + dioxygen  (intracellular)
   Genes: Bpro_0678 or Bpro_2453

25. methanol:ferricytochrome-c oxidoreductase (MNXR14745_i), EC 1.1.2.7
   2 H(+) + 2 ferrocytochrome c + formaldehyde ⇌ methanol + 2 ferricytochrome c  (intracellular)
   Genes: Bpro_0678 or Bpro_2453

26. O-phospho-L-serine phosphohydrolase (MNXR4486_i), EC 3.1.3.2, 3.1.3.26, 3.1.3.3, 3.1.3.8
   H2O + O-phospho-L-serine ⇌ L-serine + phosphate  (intracellular)
   Genes: Bpro_2720 or MetaCyc_GHI4_3441_MONOMER

27. L-Serine:glyoxylate aminotransferase (MNXR5465_i), EC 2.6.1.45
   L-serine + glyoxylate ⇌ glycine + 3-hydroxypyruvate  (intracellular)
   Genes: Bpro_0548 or Bpro_2874 or MetaCyc_GHI4_1269_MONOMER

28. 5,10-Methylenetetrahydrofolate:glycine hydroxymethyltransferase (MNXR2619_i), EC 2.1.2.1
   (6R)-5,10-methylenetetrahydrofolate + H2O + glycine ⇌ L-serine + (6S)-5,6,7,8-tetrahydrofolate  (intracellular)
   Genes: Bpro_2874 or Bpro_1868 or MetaCyc_GHI4_4810_MONOMER or MetaCyc_GHI4_3595_MONOMER

29. 5,10-methylenetetrahydromethanopterin:glycine hydroxymethyltransferase (MNXR18595_i), EC 2.1.2.-, 2.1.2.1
   H2O + glycine + 5,10-methylenetetrahydromethanopterin(3-) ⇌ L-serine + 5,6,7,8-tetrahydromethanopterin(3-)  (intracellular)
   Genes: Bpro_2874

30. ATP:acetate phosphotransferase (MNXR390_i), EC 2.7.2.1, 2.7.2.15
   acetyl phosphate(2-) + ADP ⇌ acetate + ATP  (intracellular)
   Genes: MetaCyc_GHI4_1356_MONOMER

31. Acetate:CoA ligase (AMP-forming) (MNXR453_i), EC 6.2.1.1
   diphosphate(3-) + AMP + acetyl-CoA(4-) ⇌ CoA + acetate + ATP  (intracellular)
   Genes: Bpro_0761 or Bpro_1590 or Bpro_2049 or Bpro_3358 or MetaCyc_GHI4_841_MONOMER or MetaCyc_GHI4_1482_MONOMER or MetaCyc_GHI4_2770_MONOMER

32. acetyl-CoA:phosphate acetyltransferase (MNXR4502_i), EC 2.3.1.8
   CoA + acetyl phosphate(2-) ⇌ acetyl-CoA(4-) + phosphate  (intracellular)
   Genes: MetaCyc_GHI4_5576_MONOMER

Genes: Bpro_1287, Bpro_4630, Bpro_4741, MetaCyc_GHI4_5595_MONOMER, MetaCyc_GHI4_2008_MONOMER, MetaCyc_GHI4_5348_MONOMER, MetaCyc_GHI4_5459_MONOMER, Bpro_3184, MetaCyc_GHI4_3905_MONOMER, Bpro_0886, Bpro_4091, MetaCyc_GHI4_1460_MONOMER, MetaCyc_GHI4_4964_MONOMER, MetaCyc_GHI4_1607_MONOMER, MetaCyc_GHI4_4809_MONOMER, Bpro_2756, Bpro_1586, MetaCyc_GHI4_3477_MONOMER, MetaCyc_GHI4_2307_MONOMER, Bpro_0761, Bpro_1590, Bpro_2049, Bpro_3358, MetaCyc_GHI4_841_MONOMER, MetaCyc_GHI4_1482_MONOMER, MetaCyc_GHI4_2770_MONOMER, Bpro_3598, MetaCyc_GHI4_4318_MONOMER, Bpro_0548, Bpro_2874, MetaCyc_GHI4_1269_MONOMER, Bpro_2956, Bpro_4572, Bpro_5117, MetaCyc_GHI4_532_MONOMER, Bpro_1793, MetaCyc_GHI4_2514_MONOMER, Bpro_2720, MetaCyc_GHI4_3441_MONOMER, Bpro_1868, MetaCyc_GHI4_4810_MONOMER, MetaCyc_GHI4_3595_MONOMER, Bpro_0053, Bpro_0422, Bpro_1434, Bpro_4156, Bpro_0697, Bpro_0705, Bpro_0706, Bpro_1459, MetaCyc_GHI4_1418_MONOMER, MetaCyc_GHI4_1427_MONOMER, MetaCyc_GHI4_2180_MONOMER, Bpro_3665, Bpro_0160, Bpro_2757, Bpro_3042, Bpro_4634, MetaCyc_GHI4_3478_MONOMER, MetaCyc_GHI4_3763_MONOMER, Bpro_0937, Bpro_0938, Bpro_0940, Bpro_2805, MetaCyc_GHI4_3526_MONOMER, MetaCyc_GHI4_1661_MONOMER, Bpro_0576, Bpro_0578, Bpro_3394, Bpro_3129, Bpro_0678, Bpro_2453, Bpro_0762, Bpro_0763, Bpro_0764, Bpro_2622, Bpro_2669, Bpro_2671, Bpro_2672, Bpro_3831, MetaCyc_GHI4_1356_MONOMER, MetaCyc_GHI4_5576_MONOMER, MetaCyc_GHI4_5400_MONOMER